# Cardiolipin Biosynthesis CL(10:0/a-21:0/22:0/a-25:0) (SMP0180088, PW181780)

Organism: Homo sapiens
Category: Metabolite Pathway / Metabolic

## Summary
Cardiolipin (CL) is an important component of the inner mitochondrial membrane where it constitutes about 20% of the total lipid composition. It is essential for the optimal function of numerous enzymes that are involved in mitochondrial energy metabolism (Wikipedia). Cardiolipin biosynthesis occurs mainly in the mitochondria, but there also exists an alternative synthesis route for CDP-diacylglycerol that takes place in the endoplasmic reticulum. This second route may supplement this pathway. All membrane-localized enzymes are coloured dark green in the image. First, dihydroxyacetone phosphate (or glycerone phosphate) from glycolysis is used by the cytosolic enzyme glycerol-3-phosphate dehydrogenase [NAD(+)] to synthesize sn-glycerol 3-phosphate. Second, the mitochondrial outer membrane enzyme glycerol-3-phosphate acyltransferase esterifies an acyl-group to the sn-1 position of sn-glycerol 3-phosphate to form 1-acyl-sn-glycerol 3-phosphate (lysophosphatidic acid or LPA). Third, the enzyme 1-acyl-sn-glycerol-3-phosphate acyltransferase converts LPA into phosphatidic acid (PA or 1,2-diacyl-sn-glycerol 3-phosphate) by esterifying an acyl-group to the sn-2 position of the glycerol backbone. PA is then transferred to the inner mitochondrial membrane to continue cardiolipin synthesis. Fourth, magnesium-dependent phosphatidate cytidylyltransferase catalyzes the conversion of PA into CDP-diacylglycerol. Fifth, CDP-diacylglycerol--glycerol-3-phosphate 3-phosphatidyltransferase synthesizes phosphatidylglycerophosphate (PGP). Sixth, phosphatidylglycerophosphatase and protein-tyrosine phosphatase dephosphorylates PGP to form phosphatidylglycerol (PG). Last, cardiolipin synthase catalyzes the synthesis of cardiolipin by transferring a phosphatidyl group from a second CDP-diacylglycerol to PG. It requires a divalent metal cation cofactor.

## References
PMID 16678169, PMID 21173190, PMID 22409430, PMID 18238778, PMID 24549054, PMID 7772607, PMID 14702039, PMID 17974005